AGORA2 Eubacterium sp SB2: Fatty acid oxidation
Organism: Eubacterium sp SB2
9 reactions and 7 genes.

- Acetyl-CoA + Butanoyl-CoA <=> 3-Oxohexanoyl-CoA + CoA in the cytosol. acetyl-CoA C-acyltransferase (butanoyl-CoA) (r) (EC 2.3.1.16), encoded by BN1938_RS04110 or BN1938_RS04110.
- Acetyl-CoA + Hexanoyl-CoA (n-C6:0CoA) <=> 3-Oxooctanoyl-CoA + CoA in the cytosol. acetyl-CoA C-acyltransferase (hexanoyl-CoA) (r) (EC 2.3.1.16), encoded by BN1938_RS04110.
- Acetyl-CoA + Octanoyl-CoA (n-C8:0CoA) <=> 3-Oxodecanoyl-CoA + CoA in the cytosol. acetyl-CoA C-acyltransferase (octanoyl-CoA) (r) (EC 2.3.1.16), encoded by BN1938_RS04110 or BN1938_RS04110.
- Acetyl-CoA + Decanoyl-CoA (n-C10:0CoA) <=> 3-Oxododecanoyl-CoA + CoA in the cytosol. acetyl-CoA C-acyltransferase (decanoyl-CoA) (r) (EC 2.3.1.16), encoded by BN1938_RS04110 or BN1938_RS04110.
- Acetyl-CoA + Dodecanoyl-CoA (n-C12:0CoA) <=> 3-Oxotetradecanoyl-CoA + CoA in the cytosol. acetyl-CoA C-acyltransferase (dodecanoyl-CoA) (r) (EC 2.3.1.16), encoded by BN1938_RS04110 or BN1938_RS04110.
- Acetyl-CoA + Tetradecanoyl-CoA (n-C14:0CoA) <=> 3-oxopalmitoyl-CoA(4-) + CoA in the cytosol. acetyl-CoA C-acyltransferase (tetradecanoyl-CoA) (r) (EC 2.3.1.16), encoded by BN1938_RS04110.
- Acetyl-CoA + ATP + Bicarbonate => ADP + H+ + Malonyl-CoA + phosphate in the cytosol. Acetyl Coenzyme A Carboxylase (EC 6.4.1.2), encoded by BN1938_RS20990 or BN1938_RS21000 or (BN1938_RS21000 or BN1938_RS17820).
- acyl carrier protein + Malonyl-CoA <=> CoA + Malonyl-[acyl-carrier protein] in the cytosol. Malonyl Coenzyme A-Acp Transacylase (EC 2.3.1.85), encoded by BN1938_RS17850 or (BN1938_RS17860 or BN1938_RS21740).
- acyl carrier protein + Acetyl-CoA <=> Acetyl-ACP + CoA in the cytosol. Acetyl Coenzyme A Acp Transacylase (EC 2.3.1.38), encoded by BN1938_RS17860 or BN1938_RS21740.

Genes: BN1938_RS04110, BN1938_RS20990, BN1938_RS21000, BN1938_RS17820, BN1938_RS17860, BN1938_RS21740, BN1938_RS17850